Shewanella_sediminis_HAW-EB3_SEED_model (yw595/SEED): De Novo Purine Biosynthesis
Organism: Shewanella sediminis
12 reactions and 12 genes.

- ATP + ribose-5-phosphate ⇌ AMP + PRPP in the cytosol. ATP:D-ribose-5-phosphate pyrophosphotransferase (EC 2.7.6.1), encoded by peg.3682.
- H2O + L-Glutamine + PRPP → PPi + L-Glutamate + 5-Phosphoribosylamine in the cytosol. 5-Phosphoribosylamine:pyrophosphate phosphoribosyltransferase (EC 2.4.2.14), encoded by peg.1759.
- ATP + Glycine + 5-Phosphoribosylamine → ADP + Phosphate + H+ + GAR in the cytosol. 5-Phospho-D-ribosylamine:glycine ligase (ADP-forming) (EC 6.3.4.13), encoded by peg.461.
- ATP + Formate + GAR → ADP + Phosphate + H+ + N-Formyl-GAR in the cytosol. glycinamide ribonucleotide transformylase (EC 2.1.2.-), encoded by peg.1029.
- H2O + ATP + L-Glutamine + N-Formyl-GAR → ADP + Phosphate + L-Glutamate + H+ + 5'-Phosphoribosylformylglycinamidine in the cytosol. 5'-Phosphoribosylformylglycinamide:L-glutamine amido-ligase (EC 6.3.5.3), encoded by peg.3319.
- ATP + 5'-Phosphoribosylformylglycinamidine ⇌ ADP + Phosphate + H+ + AIR in the cytosol. 2-(Formamido)-N1-(5-phosphoribosyl)acetamidine cyclo-ligase (EC 6.3.3.1), encoded by peg.1970.
- 10-Formyltetrahydrofolate + GAR ⇌ H+ + Tetrahydrofolate + N-Formyl-GAR in the cytosol. 10-Formyltetrahydrofolate:5'-phosphoribosylglycinamide (EC 2.1.2.2), encoded by peg.1969.
- 10-Formyltetrahydrofolate + AICAR ⇌ Tetrahydrofolate + FAICAR in the cytosol. 10-Formyltetrahydrofolate:5'-phosphoribosyl-5-amino-4- (EC 2.1.2.3), encoded by peg.462.
- H2O + IMP ⇌ FAICAR in the cytosol. IMP 1,2-hydrolase (decyclizing) (EC 2.1.2.3, 3.5.4.10), encoded by peg.462.
- H+ + 5'-Phosphoribosyl-4-carboxy-5-aminoimidazole → CO2 + AIR in the cytosol. 1-(5-Phospho-D-ribosyl)-5-amino-4-imidazolecarboxylate carboxy-lyase (EC 4.1.1.21), encoded by peg.1407.
- ATP + L-Aspartate + 5'-Phosphoribosyl-4-carboxy-5-aminoimidazole → ADP + Phosphate + 2 H+ + SAICAR in the cytosol. 1-(5-Phosphoribosyl)-5-amino-4-carboxyimidazole:L-aspartate ligase (EC 6.3.2.6), encoded by (peg.2733) or (peg.2737).
- SAICAR ⇌ Fumarate + AICAR in the cytosol. 1-(5'-Phosphoribosyl)-5-amino-4-(N-succinocarboxamide)-imidazole (EC 4.3.2.2), encoded by peg.2006.

Genes: peg.3319, peg.1970, peg.1759, peg.3682, peg.1029, peg.462, peg.1407, peg.1969, peg.461, peg.2006, peg.2733, peg.2737